One subsystem of Lactobacillus rhamnosus strain HCT70 (Tjmoutinho/Lactobacillus), a genome-scale metabolic model of Lacticaseibacillus rhamnosus: 14 reactions and 3 genes.
The model file names no subsystems; reactions are grouped by the subsystem or pathway that their identifiers have in BiGG, VMH, KEGG or MetaCyc, so a group may be only a fragment of its pathway.

- ATP + L-Glutamate + tRNA-Glu → PPi + AMP + H+ + L-Glutamyl-tRNA-Glu in the cytosol. L-Glutamate:tRNA(Glu) ligase (AMP-forming) (EC 6.1.1.17, 6.1.1.24), encoded by 47715_._207_._peg_._1828.
- O2 + 2 H+ + CoproporphyrinogenIII ⇌ 2 H2O + 2 CO2 + ProtoporphyrinogenIX in the cytosol. Coproporphyrinogen:oxygen oxidoreductase(decarboxylating) (EC 1.3.3.3), encoded by 47715_._207_._peg_._796.
- Protoporphyrin + Fe2+ ⇌ Heme + 2 H+ in the cytosol. protoheme ferro-lyase (protoporphyrin-forming) (EC 4.99.1.1), encoded by 47715_._207_._peg_._155.
- Nicotinate ribonucleotide + Dimethylbenzimidazole → H+ + Niacin + alpha-Ribazole 5'-phosphate in the cytosol. Nicotinate-nucleotide:dimethylbenzimidazole phospho-D-ribosyltransferase (EC 2.4.2.21), no gene assigned.
- H2O + alpha-Ribazole 5'-phosphate → Phosphate + alpha-Ribazole in the cytosol. alpha-ribazole 5-phosphate phosphatase (EC 3.1.3.73), no gene assigned.
- alpha-Ribazole + Adenosylcobinamide-GDP → H+ + GMP + Calomide in the cytosol. Adenosylcobalamin 5'-phosphate synthase (EC 2.7.8.26), no gene assigned.
- ATP + H+ + Cobinamide → Triphosphate + Adenosyl cobinamide in the cytosol. ATP:cobinamide Cobeta-adenosyltransferase (EC 2.5.1.17), no gene assigned.
- ATP + Adenosyl cobinamide → ADP + H+ + Adenosyl cobinamide phosphate in the cytosol. Adenosyl cobinamide kinase (EC 2.7.1.156), no gene assigned.
- GTP + Adenosyl cobinamide phosphate → PPi + H+ + Adenosylcobinamide-GDP in the cytosol. Adenosyl cobinamide phosphate guanyltransferase (EC 2.7.7.62), no gene assigned.
- 6 H2O + 2 Protoporphyrin → 3 O2 + 2 ProtoporphyrinogenIX in the cytosol. Protoporphyrinogen-IX:oxygen oxidoreductase (EC 1.3.3.4), no gene assigned.
- 4 CO2 + CoproporphyrinogenIII → 4 H+ + UroporphyrinogenIII in the cytosol. Uroporphyrinogen-III carboxy-lyase (EC 4.1.1.37), no gene assigned.
- 2 S-Adenosyl-L-methionine + UroporphyrinogenIII → 2 S-Adenosyl-homocysteine + H+ + Precorrin 2 in the cytosol. S-Adenosyl-L-methionine:uroporphyrin-III C-methyltransferase (EC 2.1.1.107), no gene assigned.
- NAD + Precorrin 2 → NADH + 2 H+ + Sirohydrochlorin in the cytosol. S-Adenosyl-L-methionine:uroporphyrin-III C-methyltransferase (EC 1.3.1.76), no gene assigned.
- Sirohydrochlorin + Fe2+ → 2 H+ + Siroheme in the cytosol. S-Adenosyl-L-methionine:uroporphyrin-III C-methyltransferase (EC 4.99.1.4), no gene assigned.

Genes: 47715_._207_._peg_._1828, 47715_._207_._peg_._796, 47715_._207_._peg_._155

Subsystem: Porphyrin and chlorophyll metabolism